AUG15_reduced_model_CF_ZeLa_P6_Bio144 (LewisLabUCSD/iCHO3K): FATTY ACID METABOLISM (part 1 of 8)
Organism: an organism or community that the file does not name
1197 reactions and 124 genes.

1. 3-hydroxyacyl-CoA dehydratase (n-C10:0)
   (s)-3-hydroxydecanoyl-coa <-> h2o + trans-dec-2-enoyl-coa  (mitochondrion)
   Genes: Ehhadh or Echs1

2. Trans-Dec-2-Enoyl Coenzyme A Reductase
   nicotinamide adenine dinucleotide phosphate + decanoyl-coa (n-c10:0coa) <-> proton + nicotinamide adenine dinucleotide phosphate - reduced + trans-dec-2-enoyl-coa  (mitochondrion)
   Genes: Pecr or Mecr

3. 3-hydroxyacyl-CoA dehydratase (n-3,C10:2)
   h2o + 2-trans-7-cis-decadienoyl-coa <-> (S)-3-hydroxy-(7Z)-decanoyl-CoA  (mitochondrion)
   Genes: Hadha

4. 3-hydroxyacyl-CoA dehydrogenase (n-3,C10:2)
   nicotinamide adenine dinucleotide + (S)-3-hydroxy-(7Z)-decanoyl-CoA -> proton + nicotinamide adenine dinucleotide - reduced + (S)-3-oxo-(7Z)-decanoyl-CoA  (mitochondrion)
   Genes: Hadha

5. acetyl-CoA C-acyltransferase (n-3,C10:2)
   coenzyme a + (S)-3-oxo-(7Z)-decanoyl-CoA -> acetyl-coa + 5-octenoyl coenzyme a  (mitochondrion)
   Genes: Acaa2 or Hadhb

6. acetyl-CoA C-acyltransferase (n-7,C14:1)
   coenzyme a + 3-oxomyrist-7-enoyl coenzyme a <-> acetyl-coa + (5z)-dodecenoyl-coa  (mitochondrion)
   Genes: Acaa2 or Hadhb

7. acetyl-CoA C-acyltransferase (n-9,C18:1)
   coenzyme a + 3-ketopalmitoleoyl-CoA <-> acetyl-coa + cis-7-tetradecenoyl-CoA  (mitochondrion)
   Genes: Acaa2 or Hadhb

8. Acetyl Coenzyme A C-Acyltransferase
   acetyl-coa + 4z,7z,10z-hexadecatrienoyl coenzyme a <-> coenzyme a + 3-oxo-(6Z,9Z,12Z,15Z)-ocatadecatetraenoyl-CoA  (mitochondrion)
   Genes: Acaa2

9. acetyl-CoA C-acyltransferase (n-6,C18:3)
   coenzyme a + 3-oxo-(6Z,9Z,12Z,15Z)-ocatadecatetraenoyl-CoA -> acetyl-coa + 4z,7z,10z-hexadecatrienoyl coenzyme a  (mitochondrion)
   Genes: Acaa2 or Hadhb

10. acyl-CoA dehydrogenase (n-6,C16:3)
   flavin adenine dinucleotide oxidized + 4z,7z,10z-hexadecatrienoyl coenzyme a -> flavin adenine dinucleotide reduced + (2Z,4Z,7Z,10Z)-hexadecatetraenoyl-CoA  (mitochondrion)
   Genes: Acadl or Acadvl or Acad9

11. 2,4 Dienoyl-CoA reductase (n-6,C16:3)
   proton + nicotinamide adenine dinucleotide phosphate - reduced + (2Z,4Z,7Z,10Z)-hexadecatetraenoyl-CoA <-> nicotinamide adenine dinucleotide phosphate + 3z,7z,10z-hexadecatrienoyl coenzyme a  (mitochondrion)
   Genes: Decr1

12. Dodecenoyl-CoA isomerase (n-6,C16:3)
   trans,cis,cis-2,7,10-hexadecatrienoyl-coa <-> 3z,7z,10z-hexadecatrienoyl coenzyme a  (mitochondrion)
   Genes: Eci2 or Eci1

13. 2, 4-Dienoyl Coenzyme A Reductase (NADPH)
   proton + nicotinamide adenine dinucleotide phosphate - reduced + (2E,4Z,7Z,10Z)-hexadecatetraenoyl-CoA <-> nicotinamide adenine dinucleotide phosphate + 3z,7z,10z-hexadecatrienoyl coenzyme a  (mitochondrion)
   Genes: Decr1 or Decr2

14. Fatty Acid Beta Oxidation (C16:4->C16:3), Mitochondrial
   proton + nicotinamide adenine dinucleotide phosphate - reduced + (2Z,4Z,7Z,10Z)-hexadecatetraenoyl-CoA -> nicotinamide adenine dinucleotide phosphate + 3,7,10-hexadecatrienoyl coenzyme a  (mitochondrion)
   Genes: Decr1

15. Isomerization (C16:3), Mitochondrial
   3,7,10-hexadecatrienoyl coenzyme a -> 2,7,10-hexadecatrienoyl coenzyme a  (mitochondrion)
   Genes: Eci1

16. Fatty Acid Beta Oxidation (C16:3->C14:2), Mitochondrial
   h2o + coenzyme a + nicotinamide adenine dinucleotide + 2,7,10-hexadecatrienoyl coenzyme a -> acetyl-coa + proton + nicotinamide adenine dinucleotide - reduced + cis,cis-myristo-5,8-dienoyl coenzyme a  (mitochondrion)
   Genes: Hadha and Hadhb

17. Acetyl Coenzyme A C-Acyltransferase
   coenzyme a + 3-oxo-cis-8-tetradecenoyl coenzyme a <-> acetyl-coa + cis-6-dodecenoyl coenzyme a  (mitochondrion)
   Genes: Acaa2 or Hadhb or Scp2

18. Acyl Coenzyme A Oxidase
   o2 + cis-6-dodecenoyl coenzyme a -> hydrogen peroxide + (2-trans,6-cis)-dodeca-2,6-dienoyl-CoA  (mitochondrion)
   Genes: Acox1

19. Dodecenoyl-CoA isomerase (n-6,C14:2)
   (2-trans,6-cis)-dodeca-2,6-dienoyl-CoA <-> cis,cis-3,6-dodecadienoyl coenzyme a  (mitochondrion)
   Genes: Eci2 or Eci1

20. Beta oxidation of long chain fatty acid
   h2o + coenzyme a + nicotinamide adenine dinucleotide + cis,cis-3,6-dodecadienoyl coenzyme a -> acetyl-coa + proton + nicotinamide adenine dinucleotide - reduced + 4-cis-decenoyl-coa (c10:1 fatty acyl-coa, derived from c18:2)  (mitochondrion)
   Genes: (Eci1 or LOC100773350) and (Echs1 or Hadh) and Hadha and (Acaa2 or Hadhb)

21. Acetyl Coenzyme A C-Acyltransferase
   coenzyme a + 3-oxo-4(r),8-dimethyl-nonanoyl-coa <-> acetyl-coa + 2(r),6-dimethyl-heptanoyl coenzyme a  (mitochondrion)
   Genes: Acaa2 or Hadhb or Scp2

22. Alpha-Methylacyl Coenzyme A Racemase
   2(s),6-dimethyl-heptanoyl coenzyme a <-> 2(r),6-dimethyl-heptanoyl coenzyme a  (mitochondrion)
   Genes: LOC100758278

23. Acetyl Coenzyme A C-Acyltransferase
   coenzyme a + 3-oxo-4-methyl-pentanoyl coenzyme a <-> acetyl-coa + isobutyryl-coa  (mitochondrion)
   Genes: Acaa2 or Hadhb or Scp2

24. Beta oxidation of fatty acid
   h2o + coenzyme a + nicotinamide adenine dinucleotide + nicotinamide adenine dinucleotide phosphate - reduced + flavin adenine dinucleotide oxidized + 4-cis-decenoyl-coa (c10:1 fatty acyl-coa, derived from c18:2) -> acetyl-coa + nicotinamide adenine dinucleotide - reduced + nicotinamide adenine dinucleotide phosphate + flavin adenine dinucleotide reduced + octanoyl-coa (n-c8:0coa)  (mitochondrion)
   Genes: Acadm or Acadl or (Acadvl and Hadha and Hadhb and Decr1 and Eci1) or LOC100773350 or Eci2

25. Trans-2-enoyl-CoA reductase (NADPH) (C8:0), EC 1.3.1.38, 1.3.1.8
   proton + nicotinamide adenine dinucleotide phosphate - reduced + (2e)-octenoyl coenzyme a <-> nicotinamide adenine dinucleotide phosphate + octanoyl-coa (n-c8:0coa)  (mitochondrion)
   Genes: Mecr

26. mitochondrial acyl-CoA thioesterase (C8:0)
   h2o + octanoyl-coa (n-c8:0coa) -> coenzyme a + proton + octanoate (n-c8:0)  (mitochondrion)
   Genes: Acot7 or Them4 or Acot13

27. fatty-acid--CoA ligase (n-C8:0), mitochondrial
   coenzyme a + atp c10h12n5o13p3 + octanoate (n-c8:0) -> amp c10h12n5o7p + diphosphate + octanoyl-coa (n-c8:0coa)  (mitochondrion)
   Genes: LOC100767739 or LOC100767354 or Acsm3 or Acsf2

28. Fatty Acid Beta Oxidation (C8->C6), Mitochondrial
   h2o + coenzyme a + nicotinamide adenine dinucleotide + flavin adenine dinucleotide oxidized + octanoyl-coa (n-c8:0coa) -> acetyl-coa + proton + nicotinamide adenine dinucleotide - reduced + flavin adenine dinucleotide reduced + hexanoyl-coa (n-c6:0coa)  (mitochondrion)
   Genes: Acadm and Echs1 and Hadh and Acaa2

29. Transport of Hexanoyl Coenzyme A (N-C6:0CoA) from Mitochondria into Cytosol
   hexanoyl-coa (n-c6:0coa) [mitochondrion] -> hexanoyl coenzyme a (n-c6:0coenzyme a) [cytosol]
   Genes: Dbi

30. Production of Hexanoylcarnitine
   hexanoyl coenzyme a (n-c6:0coenzyme a) + l-carnitine <-> coenzyme a + hexanoyl carnitine  (cytosol)
   Genes: Cpt1a or Cpt1b or Cpt1c

31. acyl-CoA dehydrogenase (n-C6:0)
   flavin adenine dinucleotide oxidized + hexanoyl-coa (n-c6:0coa) -> flavin adenine dinucleotide reduced + trans-hex-2-enoyl-coa  (mitochondrion)
   Genes: Acads or Acadm or Acadsb or Acadl

32. 3-hydroxyacyl-CoA dehydratase (n-C6:0)
   h2o + trans-hex-2-enoyl-coa <-> (S)-3-Hydroxyhexanoyl-CoA  (mitochondrion)
   Genes: Hadha

33. 3-hydroxyacyl-CoA dehydrogenase (n-C6:0)
   nicotinamide adenine dinucleotide + (S)-3-Hydroxyhexanoyl-CoA -> proton + nicotinamide adenine dinucleotide - reduced + 3-oxohexanoyl-coa  (mitochondrion)
   Genes: Hadha or Ehhadh or Hadh or Hsd17b10 or Hadhb

34. acetyl-CoA C-acyltransferase (n-C6:0)
   coenzyme a + 3-oxohexanoyl-coa -> acetyl-coa + butanoyl-coa  (mitochondrion)
   Genes: Acaa2 or Hadhb or Scp2

35. Dodecenoyl-CoA isomerase (n-3,C8:1)
   trans-hex-2-enoyl-coa <-> 3-hexenoyl coenzyme a  (mitochondrion)
   Genes: Eci2 or Eci1

36. Beta oxidation of fatty acid
   h2o + coenzyme a + nicotinamide adenine dinucleotide + 3-hexenoyl coenzyme a -> acetyl-coa + proton + nicotinamide adenine dinucleotide - reduced + butanoyl-coa  (mitochondrion)
   Genes: (Eci1 or LOC100773350 or Eci2) and Hadha and Hadhb

37. Trans-Hex-2-Enoyl Coenzyme A Reductase
   proton + nicotinamide adenine dinucleotide phosphate - reduced + trans-hex-2-enoyl-coa <-> nicotinamide adenine dinucleotide phosphate + hexanoyl-coa (n-c6:0coa)  (mitochondrion)
   Genes: Pecr or Mecr

38. acyl-CoA dehydrogenase (n-C8:0)
   flavin adenine dinucleotide oxidized + octanoyl-coa (n-c8:0coa) -> flavin adenine dinucleotide reduced + (2e)-octenoyl coenzyme a  (mitochondrion)
   Genes: Acadm or Acadl

39. Trans-Oct-2-Enoyl Coenzyme A Reductase
   nicotinamide adenine dinucleotide phosphate + octanoyl-coa (n-c8:0coa) <-> proton + nicotinamide adenine dinucleotide phosphate - reduced + (2e)-octenoyl coenzyme a  (mitochondrion)
   Genes: Pecr or Mecr

40. 3-hydroxyacyl-CoA dehydratase (n-C8:0)
   h2o + (2e)-octenoyl coenzyme a <-> (s)-3-hydroxyoctanoyl-coa  (mitochondrion)
   Genes: Hadha

41. 3-hydroxyacyl-CoA dehydrogenase (n-C8:0)
   nicotinamide adenine dinucleotide + (s)-3-hydroxyoctanoyl-coa -> proton + nicotinamide adenine dinucleotide - reduced + 3-oxo-octanoyl coenzyme a  (mitochondrion)
   Genes: Hadha or Ehhadh or Hadh or Hsd17b10 or Hadhb

42. acetyl-CoA C-acyltransferase (n-C8:0)
   coenzyme a + 3-oxo-octanoyl coenzyme a -> acetyl-coa + hexanoyl-coa (n-c6:0coa)  (mitochondrion)
   Genes: Acaa2 or Hadhb or Scp2

43. acyl-CoA dehydrogenase (n-6,C10:1)
   flavin adenine dinucleotide oxidized + 4-cis-decenoyl-coa (c10:1 fatty acyl-coa, derived from c18:2) -> flavin adenine dinucleotide reduced + 2-trans-4-cis-decadienoyl-coa  (mitochondrion)
   Genes: Acadl or Acadvl or Acad9

44. 2,4 Dienoyl-CoA reductase (n-6,C10:1)
   proton + nicotinamide adenine dinucleotide phosphate - reduced + 2-trans-4-cis-decadienoyl-coa <-> nicotinamide adenine dinucleotide phosphate + trans-3-decenoyl-CoA  (mitochondrion)
   Genes: Decr1

45. Beta oxidation fatty acid
   h2o + coenzyme a + nicotinamide adenine dinucleotide + trans-3-decenoyl-CoA -> acetyl-coa + proton + nicotinamide adenine dinucleotide - reduced + octanoyl-coa (n-c8:0coa)  (mitochondrion)
   Genes: (Eci1 or LOC100773350 or Eci2) and Hadha and Hadhb

46. 2, 4-Dienoyl Coenzyme A Reductase (NADPH)
   proton + nicotinamide adenine dinucleotide - reduced + 2-trans-4-cis-decadienoyl-coa -> nicotinamide adenine dinucleotide + trans-3-decenoyl-CoA  (mitochondrion)
   Genes: Decr1 or Decr2

47. Isomerization (C12:2), Mitochondrial
   cis,cis-3,6-dodecadienoyl coenzyme a -> 2,6-dodecadienoyl coenzyme a  (mitochondrion)
   Genes: Eci1

48. Fatty Acid Beta Oxidation (C12:2->C10:1), Mitochondrial
   h2o + coenzyme a + nicotinamide adenine dinucleotide + 2,6-dodecadienoyl coenzyme a -> acetyl-coa + proton + nicotinamide adenine dinucleotide - reduced + 4-cis-decenoyl-coa (c10:1 fatty acyl-coa, derived from c18:2)  (mitochondrion)
   Genes: (Echs1 or Hadh) and Hadha and (Acaa2 or Hadhb)

49. Dodecenoyl Coenzyme A Isomerase
   2 proton + flavin adenine dinucleotide oxidized + cis,cis-3,6-dodecadienoyl coenzyme a -> flavin adenine dinucleotide reduced + (2-trans,6-cis)-dodeca-2,6-dienoyl-CoA  (mitochondrion)
   Genes: Ech1 or Eci1 or Eci2

50. 3-hydroxyacyl-CoA dehydratase (n-6,C12:2)
   h2o + (2-trans,6-cis)-dodeca-2,6-dienoyl-CoA <-> (3s)-3-hydroxydodec-cis-6-enoyl-coa  (mitochondrion)
   Genes: Hadha

51. 3-hydroxyacyl-CoA dehydrogenase (n-6,C12:1)
   nicotinamide adenine dinucleotide + (3s)-3-hydroxydodec-cis-6-enoyl-coa -> proton + nicotinamide adenine dinucleotide - reduced + 3-oxolaur-6-cis-enoyl-coa  (mitochondrion)
   Genes: Hadha or Hadh

52. acetyl-CoA C-acyltransferase (n-6,C12:1)
   coenzyme a + 3-oxolaur-6-cis-enoyl-coa -> acetyl-coa + trans4decenoyl coenzyme a  (mitochondrion)
   Genes: Acaa2 or Hadhb

53. acyl-CoA dehydrogenase (n-6,C10:1)
   flavin adenine dinucleotide oxidized + trans4decenoyl coenzyme a -> flavin adenine dinucleotide reduced + cis2trans4decadienoyl coenzyme a  (mitochondrion)
   Genes: Acadm or Acadl or Acadvl or Acad9

54. 3-hydroxyacyl-CoA dehydrogenase (n-6,C10:1)
   proton + nicotinamide adenine dinucleotide - reduced + cis2trans4decadienoyl coenzyme a -> nicotinamide adenine dinucleotide + trans-3-decenoyl-CoA  (mitochondrion)
   Genes: Hadha or Hadh

55. acetyl-CoA C-acyltransferase (n-6,C12:1)
   coenzyme a + 3-oxolaur-6-cis-enoyl-coa -> acetyl-coa + 4-cis-decenoyl-coa (c10:1 fatty acyl-coa, derived from c18:2)  (mitochondrion)
   Genes: Acaa2 or Hadhb

56. Fatty Acid Beta Oxidation (C14:2->C12:2), Mitochondrial
   h2o + coenzyme a + nicotinamide adenine dinucleotide + flavin adenine dinucleotide oxidized + cis,cis-myristo-5,8-dienoyl coenzyme a -> acetyl-coa + proton + nicotinamide adenine dinucleotide - reduced + flavin adenine dinucleotide reduced + cis,cis-3,6-dodecadienoyl coenzyme a  (mitochondrion)
   Genes: Acadvl and Hadha and Hadhb

57. acyl-CoA dehydrogenase (n-6,C14:2)
   flavin adenine dinucleotide oxidized + cis,cis-myristo-5,8-dienoyl coenzyme a -> flavin adenine dinucleotide reduced + trans-2-cis,cis-5,8-tetradecatrienoyl coenzyme a  (mitochondrion)
   Genes: Acadm or Acadl

58. 3-hydroxyacyl-CoA dehydratase (n-6,C14:2)
   h2o + trans-2-cis,cis-5,8-tetradecatrienoyl coenzyme a <-> 3(s)-hydroxy-5z,8z-tetradecadienoyl coenzyme a  (mitochondrion)
   Genes: Hadha

59. 3-hydroxyacyl-CoA dehydrogenase (n-6,C14:2)
   nicotinamide adenine dinucleotide + 3(s)-hydroxy-5z,8z-tetradecadienoyl coenzyme a -> proton + nicotinamide adenine dinucleotide - reduced + 3-oxo-cis,cis-5,8-tetradecadienoyl-coa  (mitochondrion)
   Genes: Hadha

60. acetyl-CoA C-acyltransferase (n-6,C14:2)
   coenzyme a + 3-oxo-cis,cis-5,8-tetradecadienoyl-coa -> acetyl-coa + cis,cis-3,6-dodecadienoyl coenzyme a  (mitochondrion)
   Genes: Acaa2 or Hadhb

61. Dodecenoyl Coenzyme A Isomerase
   trans-2-cis,cis-5,8-tetradecatrienoyl coenzyme a <-> (3e,5z,8z)-tetradecatrienoyl coenzyme a  (mitochondrion)
   Genes: Eci1 or Eci2 or Ehhadh

62. RE3000M
   (3e,5z,8z)-tetradecatrienoyl coenzyme a <-> trans-2-cis,cis-4,8-tetradecatrienoyl coenzyme a  (mitochondrion)
   Genes: Ech1

63. 2,4-Dienoyl Coenzyme A Reductase (NADPH)
   proton + nicotinamide adenine dinucleotide phosphate - reduced + trans-2-cis,cis-4,8-tetradecatrienoyl coenzyme a <-> nicotinamide adenine dinucleotide phosphate + trans-3-cis-8-tetradecadienoyl coenzyme a  (mitochondrion)
   Genes: Decr1

64. Dodecenoyl Coenzyme A Isomerase
   trans-2-cis-8-tetradecadienoyl coenzyme a <-> trans-3-cis-8-tetradecadienoyl coenzyme a  (mitochondrion)
   Genes: Eci1 or Eci2 or Ehhadh

65. Beta oxidation of long chain fatty acid
   h2o + coenzyme a + nicotinamide adenine dinucleotide + nicotinamide adenine dinucleotide phosphate - reduced + flavin adenine dinucleotide oxidized + 4z,7z,10z-hexadecatrienoyl coenzyme a -> acetyl-coa + nicotinamide adenine dinucleotide - reduced + nicotinamide adenine dinucleotide phosphate + flavin adenine dinucleotide reduced + cis,cis-myristo-5,8-dienoyl coenzyme a  (mitochondrion)
   Genes: (Acadvl or Acadl) and (Echs1 or Hadh or Hadha) and (Acaa2 or Hadhb) and (Eci1 or LOC100773350)

66. Medium-Chain Acyl Coenzyme A Dehydrogenase
   o2 + 4z,7z,10z-hexadecatrienoyl coenzyme a -> hydrogen peroxide + (2E,4Z,7Z,10Z)-hexadecatetraenoyl-CoA  (mitochondrion)
   Genes: Acadvl or Acadl or Acadm or Acad9

67. acetyl-CoA C-acyltransferase (n-3,C18:4)
   coenzyme a + 3-oxo-(6Z,9Z,12Z,15Z)-ocatadecatetraenoyl-CoA -> acetyl-coa + (4Z,7Z,10Z,13Z)-hexadecatetraenoyl-CoA  (mitochondrion)
   Genes: Acaa2 or Hadhb

68. Beta oxidation of fatty acid
   h2o + coenzyme a + nicotinamide adenine dinucleotide + nicotinamide adenine dinucleotide phosphate - reduced + flavin adenine dinucleotide oxidized + (4Z,7Z,10Z,13Z)-hexadecatetraenoyl-CoA -> acetyl-coa + nicotinamide adenine dinucleotide - reduced + nicotinamide adenine dinucleotide phosphate + flavin adenine dinucleotide reduced + cis,cis,cis-5,8,11-tetradecatrienoyl-coa  (mitochondrion)
   Genes: (Acadvl or Acadl) and (Echs1 or Hadh or Hadha) and (Acaa2 or Hadhb) and (Eci1 or LOC100773350) and (Eci1 or LOC100773350 or Eci2)

69. acyl-CoA dehydrogenase (n-3,C14:3)
   flavin adenine dinucleotide oxidized + cis,cis,cis-5,8,11-tetradecatrienoyl-coa -> flavin adenine dinucleotide reduced + (2Z,5Z,8Z,11Z)-tetradecatetraenoyl-CoA  (mitochondrion)
   Genes: Acadm or Acadl

70. 3-hydroxyacyl-CoA dehydratase (n-3,C14:3)
   h2o + (2Z,5Z,8Z,11Z)-tetradecatetraenoyl-CoA <-> (S)-3-hydroxy-(5Z,8Z,11Z)-tetradecatrienoyl-CoA  (mitochondrion)
   Genes: Hadha

71. 3-hydroxyacyl-CoA dehydrogenase (n-3,C14:3)
   nicotinamide adenine dinucleotide + (S)-3-hydroxy-(5Z,8Z,11Z)-tetradecatrienoyl-CoA -> proton + nicotinamide adenine dinucleotide - reduced + 3-oxo-(5Z,8Z,11Z)-tetradecatrienoyl-CoA  (mitochondrion)
   Genes: Hadha

72. acetyl-CoA C-acyltransferase (n-3,C14:3)
   coenzyme a + 3-oxo-(5Z,8Z,11Z)-tetradecatrienoyl-CoA -> acetyl-coa + cis,cis,cis-3,6,9-dodecatrienoyl-coa  (mitochondrion)
   Genes: Acaa2 or Hadhb

73. Dodecenoyl-CoA isomerase (n-3,C12:3)
   cis,cis,cis-3,6,9-dodecatrienoyl-coa <-> (2e,6z,9z)-dodecatrienoyl-coa  (mitochondrion)
   Genes: Eci2 or Eci1

74. 3-hydroxyacyl-CoA dehydratase (n-3,C12:3)
   h2o + (2e,6z,9z)-dodecatrienoyl-coa <-> (S)-3-hydroxy-(6Z,9Z)-dodecadienoyl-CoA  (mitochondrion)
   Genes: Hadha

75. 3-hydroxyacyl-CoA dehydrogenase (n-3,C12:3)
   nicotinamide adenine dinucleotide + (S)-3-hydroxy-(6Z,9Z)-dodecadienoyl-CoA -> proton + nicotinamide adenine dinucleotide - reduced + (S)-3-hydroxy-(6Z,9Z)-dodecadienoyl-CoA  (mitochondrion)
   Genes: Hadha

76. acetyl-CoA C-acyltransferase (n-3,C12:3)
   coenzyme a + (S)-3-hydroxy-(6Z,9Z)-dodecadienoyl-CoA -> acetyl-coa + (4z,7z)-decadienoyl-coa  (mitochondrion)
   Genes: Acaa2 or Hadhb

77. acyl-CoA dehydrogenase (n-3,C10:2)
   flavin adenine dinucleotide oxidized + (4z,7z)-decadienoyl-coa -> flavin adenine dinucleotide reduced + 2-trans-4-cis-7-cis-decatrienoyl-coa  (mitochondrion)
   Genes: Acadl or Acadvl or Acad9

78. 2,4 Dienoyl-CoA reductase (n-3,C10:2)
   proton + nicotinamide adenine dinucleotide phosphate - reduced + 2-trans-4-cis-7-cis-decatrienoyl-coa <-> nicotinamide adenine dinucleotide phosphate + (3z,7z)-decadienoyl-coa  (mitochondrion)
   Genes: Decr1

79. Dodecenoyl-CoA isomerase (n-3,C10:2)
   2-trans-7-cis-decadienoyl-coa <-> (3z,7z)-decadienoyl-coa  (mitochondrion)
   Genes: Eci2 or Eci1

80. acyl-CoA dehydrogenase (n-3,C16:4)
   flavin adenine dinucleotide oxidized + (4Z,7Z,10Z,13Z)-hexadecatetraenoyl-CoA -> flavin adenine dinucleotide reduced + (2Z,4Z,7Z,10Z,13Z)-hexadecapentenoyl-CoA  (mitochondrion)
   Genes: Acadl or Acadvl or Acad9

81. 2,4 Dienoyl-CoA reductase (n-3,C16:4)
   proton + nicotinamide adenine dinucleotide phosphate - reduced + (2Z,4Z,7Z,10Z,13Z)-hexadecapentenoyl-CoA <-> nicotinamide adenine dinucleotide phosphate + (3Z,7Z,10Z,13Z)-hexadecatetraenoyl-CoA  (mitochondrion)
   Genes: Decr1

82. Dodecenoyl-CoA isomerase (n-3,C16:4)
   2,7,10,13-hexadecatetraenoyl coenzyme a <-> (3Z,7Z,10Z,13Z)-hexadecatetraenoyl-CoA  (mitochondrion)
   Genes: Eci2 or Eci1

83. acyl-CoA dehydrogenase (n-7,C14:1)
   flavin adenine dinucleotide oxidized + cis-7-tetradecenoyl-CoA <-> flavin adenine dinucleotide reduced + trans,cis-myristo-2,7-dienoyl coenzyme a  (mitochondrion)
   Genes: Acadm or Acadl or Acadvl or Acad9

84. 3-hydroxyacyl-CoA dehydratase (n-7,C14:1)
   h2o + trans,cis-myristo-2,7-dienoyl coenzyme a <-> (S)-3-hydroxy-(7Z)-tetradecenoyl-CoA  (mitochondrion)
   Genes: Hadha

85. 3-hydroxyacyl-CoA dehydrogenase (n-7,C14:1)
   nicotinamide adenine dinucleotide + (S)-3-hydroxy-(7Z)-tetradecenoyl-CoA <-> proton + nicotinamide adenine dinucleotide - reduced + 3-oxomyrist-7-enoyl coenzyme a  (mitochondrion)
   Genes: Hsd17b10 or Hadha or Hadh

86. Transport of 3-Hydroxytetradecenoyl Coenzyme A from Mitochondria into Cytosol
   (S)-3-hydroxy-(7Z)-tetradecenoyl-CoA [mitochondrion] <-> (S)-3-hydroxy-(7Z)-tetradecenoyl-CoA [cytosol]
   Genes: Dbi

87. Production of 3-Hydroxytetradecenoyl Carnitine
   l-carnitine + (S)-3-hydroxy-(7Z)-tetradecenoyl-CoA <-> coenzyme a + 3-hydroxy tetradecenoyl-7-carnitine  (cytosol)
   Genes: Cpt1a or Cpt1b or Cpt1c

88. Excretion of 3-Hydroxy Tetradecenoyl-7-Carnitine
   3-hydroxy tetradecenoyl-7-carnitine [cytosol] -> 3-hydroxy tetradecenoyl-7-carnitine [extracellular space]
   Genes: LOC100755796

89. Beta oxidation fatty acid
   h2o + coenzyme a + nicotinamide adenine dinucleotide + flavin adenine dinucleotide oxidized + cis-7-tetradecenoyl-CoA -> acetyl-coa + proton + nicotinamide adenine dinucleotide - reduced + flavin adenine dinucleotide reduced + (5e)c12:1 fatty acyl-coa, derived from c18:1  (mitochondrion)
   Genes: Acadl and Hadha and Hadhb

90. Beta oxidation fatty acid
   h2o + coenzyme a + nicotinamide adenine dinucleotide + flavin adenine dinucleotide oxidized + (5e)c12:1 fatty acyl-coa, derived from c18:1 -> acetyl-coa + proton + nicotinamide adenine dinucleotide - reduced + flavin adenine dinucleotide reduced + trans-3-decenoyl-CoA  (mitochondrion)
   Genes: (Acadm or Acadl or Acadvl) and Hadha and Hadhb

91. acyl-CoA dehydrogenase (n-5,C12:1)
   flavin adenine dinucleotide reduced + (5z)-dodecenoyl-coa <-> flavin adenine dinucleotide oxidized + trans,cis-dodeca-2,5-dienoyl coenzyme a  (mitochondrion)
   Genes: Acadl or Acadvl or Acad9

92. RE2915M
   flavin adenine dinucleotide reduced + trans,cis-dodeca-2,5-dienoyl coenzyme a <-> flavin adenine dinucleotide oxidized + (5z)-dodecenoyl-coa  (mitochondrion)
   Genes: Acadm or Acadl or Acadsb or Acad11

93. Fatty Acid Beta Oxidation (C12:1->C10:1), Mitochondrial
   h2o + coenzyme a + nicotinamide adenine dinucleotide + flavin adenine dinucleotide oxidized + (5z)-dodecenoyl-coa -> acetyl-coa + proton + nicotinamide adenine dinucleotide - reduced + flavin adenine dinucleotide reduced + trans-3-decenoyl-CoA  (mitochondrion)
   Genes: Acadm and Echs1 and Hadh and Acaa2

94. Dodecenoyl Coenzyme A Isomerase
   trans-dodec-2-enoyl-coa <-> (5z)-dodecenoyl-coa  (mitochondrion)
   Genes: Ech1 or Eci1 or Eci2

95. acyl-CoA dehydrogenase (n-3,C8:1)
   flavin adenine dinucleotide oxidized + 5-octenoyl coenzyme a -> flavin adenine dinucleotide reduced + (2e,5z)-octadienoyl-coa  (mitochondrion)
   Genes: Acads or Acadm or Acadsb or Acadl

96. 3-hydroxyacyl-CoA dehydratase (n-3,C8:1)
   h2o + (2e,5z)-octadienoyl-coa <-> 3(S)-hydroxy-(5Z)-Octenoyl-CoA  (mitochondrion)
   Genes: Hadha

97. 3-hydroxyacyl-CoA dehydrogenase (n-3,C8:1)
   nicotinamide adenine dinucleotide + 3(S)-hydroxy-(5Z)-Octenoyl-CoA -> proton + nicotinamide adenine dinucleotide - reduced + 3-oxo-(5Z)-Octenoyl-CoA  (mitochondrion)
   Genes: Hadha

98. acetyl-CoA C-acyltransferase (n-3,C8:1)
   coenzyme a + 3-oxo-(5Z)-Octenoyl-CoA -> acetyl-coa + 3-hexenoyl coenzyme a  (mitochondrion)
   Genes: Acaa2 or Hadhb

99. Fatty Acid Beta Oxidation (C8:1->C6:1), Mitochondrial
   h2o + coenzyme a + nicotinamide adenine dinucleotide + flavin adenine dinucleotide oxidized + 5-octenoyl coenzyme a -> acetyl-coa + proton + nicotinamide adenine dinucleotide - reduced + flavin adenine dinucleotide reduced + 3-hexenoyl coenzyme a  (mitochondrion)
   Genes: Acadm and Echs1 and Hadh and Acaa2

100. 3-hydroxyacyl-CoA dehydratase (n-3,C10:2)
   h2o + 2-trans-7-cis-decadienoyl-coa <-> (S)-3-hydroxy-(7Z)-decanoyl-CoA  (peroxisome)
   Genes: Hsd17b4 or Ehhadh

101. 3-hydroxyacyl-CoA dehydrogenase (n-3,C10:2)
   nicotinamide adenine dinucleotide + (S)-3-hydroxy-(7Z)-decanoyl-CoA -> proton + nicotinamide adenine dinucleotide - reduced + (S)-3-oxo-(7Z)-decanoyl-CoA  (peroxisome)
   Genes: Hsd17b4 or Ehhadh

102. acetyl-CoA C-acyltransferase (n-3,C10:2)
   coenzyme a + (S)-3-oxo-(7Z)-decanoyl-CoA -> acetyl-coa + 5-octenoyl coenzyme a  (peroxisome)
   Genes: LOC100754813 or LOC100753943

103. carnitine O-acetyltransferase, reverse direction, peroxisomal, EC 2.3.1.7
   acetyl-coa + l-carnitine <-> coenzyme a + o acetylcarnitine c9h17no4  (peroxisome)
   Genes: Crat

104. Acetyl Coenzyme A C-Acyltransferase
   coenzyme a + 3-ketopalmitoleoyl-CoA <-> acetyl-coa + cis-7-tetradecenoyl-CoA  (peroxisome)
   Genes: LOC100754813 or Scp2

105. Acetyl Coenzyme A C-Acyltransferase
   coenzyme a + 3-oxomyrist-7-enoyl coenzyme a <-> acetyl-coa + (5z)-dodecenoyl-coa  (peroxisome)
   Genes: LOC100754813 or Scp2

106. Acetyl Coenzyme A C-Acyltransferase
   2 proton + coenzyme a + (6Z,9Z,12Z,15Z,18Z)-3-oxotetracosapentaenoyl-CoA(4-) <-> acetyl-coa + adrenyl coenzyme a  (peroxisome)
   Genes: LOC100754813 or Scp2

107. fatty acyl-CoA desaturase (n-C22:4CoA -> n-C22:5CoA)
   o2 + proton + nicotinamide adenine dinucleotide - reduced + adrenyl coenzyme a -> 2 h2o + nicotinamide adenine dinucleotide + docosa-4,7,10,13,16-pentaenoyl coenzyme a  (peroxisome)
   Genes: Fads2 or Fads3

108. acyl-CoA oxidase (n-3,C22:5)
   o2 + docosa-4,7,10,13,16-pentaenoyl coenzyme a -> hydrogen peroxide + (2Z,4Z,7Z,10Z,13Z,16Z)-docosahexaenoyl-CoA  (peroxisome)
   Genes: Acox1

109. 2,4 Dienoyl-CoA reductase (n-3,C22:5)
   proton + nicotinamide adenine dinucleotide phosphate - reduced + (2Z,4Z,7Z,10Z,13Z,16Z)-docosahexaenoyl-CoA <-> nicotinamide adenine dinucleotide phosphate + (3Z,7Z,10Z,13Z,16Z)-docosapentaenoyl-CoA  (peroxisome)
   Genes: Decr2 or Pecr

110. Dodecenoyl-CoA isomerase (n-3,C22:5)
   2e,7z,10z,13z,16z-docosapentaenoyl-coa <-> (3Z,7Z,10Z,13Z,16Z)-docosapentaenoyl-CoA  (peroxisome)
   Genes: Eci2 or Ehhadh

111. Beta Oxidation of Long Chain Fatty Acid
   h2o + o2 + coenzyme a + nicotinamide adenine dinucleotide + docosa-4,7,10,13,16-pentaenoyl coenzyme a -> hydrogen peroxide + proton + acetyl-coa + nicotinamide adenine dinucleotide - reduced + timnodonyl coenzyme a  (peroxisome)
   Genes: Acox1 and (Hsd17b4 or Ehhadh) and (Scp2 or LOC100753943 or LOC100754813) and Decr2

112. acyl-CoA oxidase (n-3,C20:5)
   o2 + timnodonyl coenzyme a -> hydrogen peroxide + (2Z,5Z,8Z,11Z,14Z,17Z)-eicosahexaenoyl-CoA  (peroxisome)
   Genes: Acox1

113. 3-hydroxyacyl-CoA dehydratase (n-3,C20:5)
   h2o + (2Z,5Z,8Z,11Z,14Z,17Z)-eicosahexaenoyl-CoA <-> (S)-3-hyroxy-(5Z,8Z,11Z,14Z,17Z)-eicosapentaenoyl-CoA  (peroxisome)
   Genes: Hsd17b4 or Ehhadh

114. 3-hydroxyacyl-CoA dehydrogenase (n-3,C20:5)
   nicotinamide adenine dinucleotide + (S)-3-hyroxy-(5Z,8Z,11Z,14Z,17Z)-eicosapentaenoyl-CoA -> proton + nicotinamide adenine dinucleotide - reduced + 3-oxo-(5Z,8Z,11Z,14Z,17Z)-eicosapentaenoyl-CoA  (peroxisome)
   Genes: Hsd17b4 or Ehhadh

115. acetyl-CoA C-acyltransferase (n-3,C20:5)
   coenzyme a + 3-oxo-(5Z,8Z,11Z,14Z,17Z)-eicosapentaenoyl-CoA -> acetyl-coa + (3z,6z,9z,12z,15z)-octadecapentaenoyl-coa (c18:5 fatty acyl-coa, derived from c20:5)  (peroxisome)
   Genes: LOC100754813 or LOC100753943

116. Dodecenoyl-CoA isomerase (n-3,C18:5)
   (2Z,6Z,9Z,12Z,15Z)-octadecapentenoyl-CoA <-> (3z,6z,9z,12z,15z)-octadecapentaenoyl-coa (c18:5 fatty acyl-coa, derived from c20:5)  (peroxisome)
   Genes: Eci2 or Ehhadh

117. Beta oxidation of fatty acid
   h2o + coenzyme a + nicotinamide adenine dinucleotide + (3z,6z,9z,12z,15z)-octadecapentaenoyl-coa (c18:5 fatty acyl-coa, derived from c20:5) -> proton + acetyl-coa + nicotinamide adenine dinucleotide - reduced + (4Z,7Z,10Z,13Z)-hexadecatetraenoyl-CoA  (peroxisome)
   Genes: Hsd17b4 or (Ehhadh and Scp2) or LOC100753943 or LOC100754813

118. acyl-CoA oxidase (n-3,C16:4)
   o2 + (4Z,7Z,10Z,13Z)-hexadecatetraenoyl-CoA -> hydrogen peroxide + (2Z,4Z,7Z,10Z,13Z)-hexadecapentenoyl-CoA  (peroxisome)
   Genes: Acox1

119. 2,4 Dienoyl-CoA reductase (n-3,C16:4)
   proton + nicotinamide adenine dinucleotide phosphate - reduced + (2Z,4Z,7Z,10Z,13Z)-hexadecapentenoyl-CoA <-> nicotinamide adenine dinucleotide phosphate + (3Z,7Z,10Z,13Z)-hexadecatetraenoyl-CoA  (peroxisome)
   Genes: Decr2 or Pecr

120. Dodecenoyl-CoA isomerase (n-3,C16:4)
   (3Z,7Z,10Z,13Z)-hexadecatetraenoyl-CoA <-> (2Z,7Z,10Z,13Z)-hexadecatetraenoyl-CoA  (peroxisome)
   Genes: Eci2 or Ehhadh

121. 3-hydroxyacyl-CoA dehydratase (n-3,C16:3)
   h2o + (2Z,7Z,10Z,13Z)-hexadecatetraenoyl-CoA <-> (S)-3-hydroxy-(7Z,10Z,13Z)-hexadecatrienoyl-CoA  (peroxisome)
   Genes: Hsd17b4 or Ehhadh

122. 3-hydroxyacyl-CoA dehydrogenase (n-3,C16:3)
   nicotinamide adenine dinucleotide + (S)-3-hydroxy-(7Z,10Z,13Z)-hexadecatrienoyl-CoA -> proton + nicotinamide adenine dinucleotide - reduced + 3-oxo-(7Z,10Z,13Z)-hexadecatrienoyl-CoA  (peroxisome)
   Genes: Hsd17b4 or Ehhadh

123. acetyl-CoA C-acyltransferase (n-3,C16:3)
   coenzyme a + 3-oxo-(7Z,10Z,13Z)-hexadecatrienoyl-CoA -> acetyl-coa + cis,cis,cis-5,8,11-tetradecatrienoyl-coa  (peroxisome)
   Genes: LOC100754813 or LOC100753943

124. acyl-CoA oxidase (n-3,C14:3)
   o2 + cis,cis,cis-5,8,11-tetradecatrienoyl-coa -> hydrogen peroxide + (2Z,5Z,8Z,11Z)-tetradecatetraenoyl-CoA  (peroxisome)
   Genes: Acox1

125. 3-hydroxyacyl-CoA dehydratase (n-3,C14:3)
   h2o + (2Z,5Z,8Z,11Z)-tetradecatetraenoyl-CoA <-> (S)-3-hydroxy-(5Z,8Z,11Z)-tetradecatrienoyl-CoA  (peroxisome)
   Genes: Hsd17b4 or Ehhadh

126. 3-hydroxyacyl-CoA dehydrogenase (n-3,C14:3)
   nicotinamide adenine dinucleotide + (S)-3-hydroxy-(5Z,8Z,11Z)-tetradecatrienoyl-CoA -> proton + nicotinamide adenine dinucleotide - reduced + 3-oxo-(5Z,8Z,11Z)-tetradecatrienoyl-CoA  (peroxisome)
   Genes: Hsd17b4 or Ehhadh

127. acetyl-CoA C-acyltransferase (n-3,C14:3)
   coenzyme a + 3-oxo-(5Z,8Z,11Z)-tetradecatrienoyl-CoA -> acetyl-coa + cis,cis,cis-3,6,9-dodecatrienoyl-coa  (peroxisome)
   Genes: LOC100754813 or LOC100753943

128. Dodecenoyl-CoA isomerase (n-3,C12:3)
   cis,cis,cis-3,6,9-dodecatrienoyl-coa <-> (2e,6z,9z)-dodecatrienoyl-coa  (peroxisome)
   Genes: Eci2 or Ehhadh

129. 3-hydroxyacyl-CoA dehydratase (n-3,C12:3)
   h2o + (2e,6z,9z)-dodecatrienoyl-coa <-> (S)-3-hydroxy-(6Z,9Z)-dodecadienoyl-CoA  (peroxisome)
   Genes: Hsd17b4 or Ehhadh

130. 3-hydroxyacyl-CoA dehydrogenase (n-3,C12:3)
   nicotinamide adenine dinucleotide + (S)-3-hydroxy-(6Z,9Z)-dodecadienoyl-CoA -> proton + nicotinamide adenine dinucleotide - reduced + (S)-3-hydroxy-(6Z,9Z)-dodecadienoyl-CoA  (peroxisome)
   Genes: Hsd17b4 or Ehhadh

131. acetyl-CoA C-acyltransferase (n-3,C12:3)
   coenzyme a + (S)-3-hydroxy-(6Z,9Z)-dodecadienoyl-CoA -> acetyl-coa + (4z,7z)-decadienoyl-coa  (peroxisome)
   Genes: LOC100754813 or LOC100753943

132. acyl-CoA oxidase (n-3,C10:2)
   o2 + (4z,7z)-decadienoyl-coa -> hydrogen peroxide + 2-trans-4-cis-7-cis-decatrienoyl-coa  (peroxisome)
   Genes: Acox1

133. 2,4 Dienoyl-CoA reductase (n-3,C10:2)
   proton + nicotinamide adenine dinucleotide phosphate - reduced + 2-trans-4-cis-7-cis-decatrienoyl-coa <-> nicotinamide adenine dinucleotide phosphate + (3z,7z)-decadienoyl-coa  (peroxisome)
   Genes: Decr2 or Pecr

134. Dodecenoyl-CoA isomerase (n-3,C10:2)
   2-trans-7-cis-decadienoyl-coa <-> (3z,7z)-decadienoyl-coa  (peroxisome)
   Genes: Eci2 or Ehhadh

135. Fatty Acid Beta Oxidation (C12:3->C10:2), Peroxisomal
   h2o + coenzyme a + nicotinamide adenine dinucleotide + (2e,6z,9z)-dodecatrienoyl-coa -> proton + acetyl-coa + nicotinamide adenine dinucleotide - reduced + (4z,7z)-decadienoyl-coa  (peroxisome)
   Genes: (Hsd17b4 or Ehhadh) and (Scp2 or LOC100753943 or LOC100754813)

136. Beta oxidation of fatty acid
   h2o + coenzyme a + nicotinamide adenine dinucleotide + cis,cis,cis-3,6,9-dodecatrienoyl-coa -> proton + acetyl-coa + nicotinamide adenine dinucleotide - reduced + (4z,7z)-decadienoyl-coa  (peroxisome)
   Genes: Hsd17b4 or (Ehhadh and Scp2) or LOC100753943 or LOC100754813

137. Beta Oxidation of Long Chain Fatty Acid
   h2o + coenzyme a + nicotinamide adenine dinucleotide + timnodonyl coenzyme a -> proton + acetyl-coa + nicotinamide adenine dinucleotide - reduced + stearidonyl coenzyme a  (peroxisome)
   Genes: (Hsd17b4 or Ehhadh) and (Scp2 or LOC100753943 or LOC100754813)

138. peroxisomal acyl-CoA thioesterase (C18:4)
   h2o + stearidonyl coenzyme a -> proton + coenzyme a + stearidonic acid c18:4, n-3  (peroxisome)
   Genes: Them5 or LOC100773433

139. fatty-acid--CoA ligase (n-C18:4)
   coenzyme a + atp c10h12n5o13p3 + stearidonic acid c18:4, n-3 -> diphosphate + amp c10h12n5o7p + stearidonyl coenzyme a  (peroxisome)
   Genes: Acsl1 or Acsl3 or Acsl4 or Acsl5 or Acsl6 or Acsbg1 or Acsbg2 or LOC100773414

140. peroxisomal acyl-CoA thioesterase (C22:4), EC 3.1.2.-
   h2o + adrenyl coenzyme a -> proton + coenzyme a + adrenic acid; 7z,10z,13z,16z-docosatetraenoic acid  (peroxisome)
   Genes: LOC100761464 or LOC100773433 or Acot11 or Acot13 or Acot9 or Yod1 or Acot6 or LOC100774836

141. fatty-acid--CoA ligase (n-C22:4)
   coenzyme a + atp c10h12n5o13p3 + adrenic acid; 7z,10z,13z,16z-docosatetraenoic acid -> diphosphate + adrenyl coenzyme a + amp c10h12n5o7p  (peroxisome)
   Genes: Acsl1 or Acsl3 or Slc27a2 or Slc27a2 or Acsl4 or Acsl6 or LOC100772169 or Acsbg2 or Acsl5 or LOC100773414

142. Dodecenoyl Coenzyme A Isomerase
   trans-dodec-2-enoyl-coa <-> (5z)-dodecenoyl-coa  (peroxisome)
   Genes: Ehhadh or Eci1 or Eci2

143. RE2914X
   flavin adenine dinucleotide oxidized + cis-7-tetradecenoyl-CoA <-> flavin adenine dinucleotide reduced + trans,cis-myristo-2,7-dienoyl coenzyme a  (peroxisome)
   Genes: Acox1 or Acox3

144. Enoyl Coenzyme A Hydratase
   h2o + trans,cis-myristo-2,7-dienoyl coenzyme a <-> (S)-3-hydroxy-(7Z)-tetradecenoyl-CoA  (peroxisome)
   Genes: Ehhadh

145. 3-Hydroxyacyl Coenzyme A Dehydrogenase
   nicotinamide adenine dinucleotide + (S)-3-hydroxy-(7Z)-tetradecenoyl-CoA <-> proton + nicotinamide adenine dinucleotide - reduced + 3-oxomyrist-7-enoyl coenzyme a  (peroxisome)
   Genes: Hsd17b4 or Ehhadh

146. acyl-CoA oxidase (n-3,C8:1)
   o2 + 5-octenoyl coenzyme a -> hydrogen peroxide + (2e,5z)-octadienoyl-coa  (peroxisome)
   Genes: Acox1

147. 3-hydroxyacyl-CoA dehydratase (n-3,C8:1)
   h2o + (2e,5z)-octadienoyl-coa <-> 3(S)-hydroxy-(5Z)-Octenoyl-CoA  (peroxisome)
   Genes: Hsd17b4 or Ehhadh

148. 3-hydroxyacyl-CoA dehydrogenase (n-3,C8:1)
   nicotinamide adenine dinucleotide + 3(S)-hydroxy-(5Z)-Octenoyl-CoA -> proton + nicotinamide adenine dinucleotide - reduced + 3-oxo-(5Z)-Octenoyl-CoA  (peroxisome)
   Genes: Hsd17b4 or Ehhadh